Arginine and proline metabolism - Salmonella enterica subsp. enterica serovar Gallinarum 287/91
KEGG pathway seg00330
Organism: Salmonella enterica subsp. enterica serovar Gallinarum 287/91 (Prokaryotes > Bacteria > Enterobacteria > Salmonella)
The steps and any description are KEGG's general ones. This genome's genes are matched to them by orthology.
Class: Metabolism > Amino acid metabolism

Polyamine biosynthesis, arginine => agmatine => putrescine => spermidine (module M00133, complete in this genome)
1. L-Arginine => Agmatine. L-Arginine <=> Agmatine + CO2 (R00566, EC 4.1.1.19). Catalysed by arginine decarboxylase: adi (SG4141); arginine decarboxylase: speA (SG2981).
2. Agmatine => Putrescine. Agmatine + H2O <=> Putrescine + Urea (R01157, EC 3.5.3.11). Catalysed by agmatinase: speB (SG2973).
3. New starting compound: S-Adenosyl-L-methionine => S-Adenosylmethioninamine. S-Adenosyl-L-methionine + H+ <=> S-Adenosylmethioninamine + CO2 (R00178, EC 4.1.1.50). Catalysed by S-adenosylmethionine decarboxylase: speD (SG0168).
4. S-Adenosylmethioninamine + Putrescine => Spermidine. S-Adenosylmethioninamine + Putrescine <=> 5'-Methylthioadenosine + Spermidine (R01920, EC 2.5.1.16). Catalysed by spermidine synthase: speE (SG0169).

Proline biosynthesis, glutamate => proline (module M00015, complete in this genome)
1. L-Glutamate => L-Glutamyl 5-phosphate. ATP + L-Glutamate <=> ADP + L-Glutamyl 5-phosphate (R00239, EC 2.7.2.11). Catalysed by glutamate 5-kinase: proB (SG0332).
2. L-Glutamyl 5-phosphate => L-Glutamate 5-semialdehyde. L-Glutamate 5-semialdehyde + Orthophosphate + NADP+ <=> L-Glutamyl 5-phosphate + NADPH + H+ (R03313, EC 1.2.1.41). Catalysed by glutamate-5-semialdehyde dehydrogenase: proA (SG0333).
3. L-Glutamate 5-semialdehyde <=> (S)-1-Pyrroline-5-carboxylate. L-Glutamate 5-semialdehyde <=> (S)-1-Pyrroline-5-carboxylate + H2O (R03314). Non-enzymatic.
4. (S)-1-Pyrroline-5-carboxylate <=> L-Proline. L-Proline + NADP+ <=> (S)-1-Pyrroline-5-carboxylate + NADPH + H+ (R01251, EC 1.5.1.2). Catalysed by pyrroline-5-carboxylate reductase: proC (SG0398).

Proline degradation, proline => glutamate (module M00970, complete in this genome)
1. L-Proline => (S)-1-Pyrroline-5-carboxylate. L-Proline + Quinone <=> (S)-1-Pyrroline-5-carboxylate + Hydroquinone (R01253, EC 1.5.5.2). Catalysed by RHH-type transcriptional regulator, proline utilization regulon repressor / proline dehydrogenase / delta 1-pyrroline-5-carboxylate dehydrogenase: SG1012.
2. (S)-1-Pyrroline-5-carboxylate <=> L-Glutamate 5-semialdehyde. L-Glutamate 5-semialdehyde <=> (S)-1-Pyrroline-5-carboxylate + H2O (R03314). Non-enzymatic.
3. L-Glutamate 5-semialdehyde => L-Glutamate. L-Glutamate 5-semialdehyde + NADP+ + H2O <=> L-Glutamate + NADPH + H+ (R13148, EC 1.2.1.88). Catalysed by RHH-type transcriptional regulator, proline utilization regulon repressor / proline dehydrogenase / delta 1-pyrroline-5-carboxylate dehydrogenase: SG1012.

Arginine succinyltransferase pathway, arginine => glutamate (module M00879, partly present)
1. L-Arginine => N2-Succinyl-L-arginine. Reaction R00832. No gene is listed for this step.
2. N2-Succinyl-L-arginine => N2-Succinyl-L-ornithine. N2-Succinyl-L-arginine + 2 H2O <=> N2-Succinyl-L-ornithine + CO2 + 2 Ammonia (R04189, EC 3.5.3.23). Catalysed by succinylarginine dihydrolase: astB (SG1810).
3. N2-Succinyl-L-ornithine => N-Succinyl-L-glutamate 5-semialdehyde. N2-Succinyl-L-ornithine + 2-Oxoglutarate <=> N-Succinyl-L-glutamate 5-semialdehyde + L-Glutamate (R04217, EC 2.6.1.81). Catalysed by succinylornithine aminotransferase: astC (SG1813).
4. N-Succinyl-L-glutamate 5-semialdehyde => N-Succinyl-L-glutamate. N-Succinyl-L-glutamate 5-semialdehyde + NAD+ + H2O <=> N-Succinyl-L-glutamate + NADH + H+ (R05049, EC 1.2.1.71). Catalysed by succinylglutamic semialdehyde dehydrogenase: astD (SG1811).
5. N-Succinyl-L-glutamate => L-Glutamate. N-Succinyl-L-glutamate + H2O <=> L-Glutamate + Succinate (R00411, EC 3.5.1.96). Catalysed by succinylglutamate desuccinylase: astE (SG1809).

Further reactions
* gamma-L-Glutamylputrescine => gamma-Glutamyl-gamma-aminobutyraldehyde. gamma-L-Glutamylputrescine + H2O + Oxygen <=> gamma-Glutamyl-gamma-aminobutyraldehyde + Ammonia + Hydrogen peroxide (R07415, EC 1.4.3.-). Catalysed by gamma-glutamylputrescine oxidase: SG3022.
* (S)-1-Pyrroline-5-carboxylate <=> L-Proline. L-Proline + NAD+ <=> (S)-1-Pyrroline-5-carboxylate + NADH + H+ (R01248, EC 1.5.1.2). Catalysed by pyrroline-5-carboxylate reductase: proC.
* L-Ornithine => Putrescine. L-Ornithine <=> Putrescine + CO2 (R00670, EC 4.1.1.17). Catalysed by ornithine decarboxylase: speF (SG0698).
* 4-Aminobutyraldehyde => 4-Aminobutanoate. 4-Aminobutyraldehyde + NAD+ + H2O <=> 4-Aminobutanoate + NADH + H+ (R02549, EC 1.2.1.19). Catalysed by aminobutyraldehyde dehydrogenase: ydcW (SG1526).
* Putrescine => N-Acetylputrescine. Acetyl-CoA + Putrescine <=> CoA + N-Acetylputrescine (R01154, EC 2.3.1.57). Catalysed by diamine N-acetyltransferase: speG (SG1618).
* Putrescine => 4-Aminobutyraldehyde. Putrescine + 2-Oxoglutarate <=> 4-Aminobutyraldehyde + L-Glutamate (R01155, EC 2.6.1.82). Catalysed by putrescine aminotransferase: oat (SG3114).
* Creatinine => N-Methylhydantoin. Creatinine + H2O <=> N-Methylhydantoin + Ammonia (R02922, EC 3.5.4.21). Catalysed by cytosine/creatinine deaminase: SG3224.
* L-Glutamate 5-semialdehyde => L-Glutamate. L-Glutamate 5-semialdehyde + NAD+ + H2O <=> L-Glutamate + NADH + H+ (R00245, EC 1.2.1.88). Catalysed by RHH-type transcriptional regulator, proline utilization regulon repressor / proline dehydrogenase / delta 1-pyrroline-5-carboxylate dehydrogenase: SG1012.
* (S)-1-Pyrroline-5-carboxylate => L-Glutamate. (S)-1-Pyrroline-5-carboxylate + NAD+ + 2 H2O <=> L-Glutamate + NADH + H+ (R00707, EC 1.2.1.88). Catalysed by RHH-type transcriptional regulator, proline utilization regulon repressor / proline dehydrogenase / delta 1-pyrroline-5-carboxylate dehydrogenase: SG1012.
* L-1-Pyrroline-3-hydroxy-5-carboxylate => Hydroxyproline. Hydroxyproline + NAD+ <=> L-1-Pyrroline-3-hydroxy-5-carboxylate + NADH + H+ (R03291, EC 1.5.1.2). Catalysed by pyrroline-5-carboxylate reductase: proC.
* L-1-Pyrroline-3-hydroxy-5-carboxylate => Hydroxyproline. Hydroxyproline + NADP+ <=> L-1-Pyrroline-3-hydroxy-5-carboxylate + NADPH + H+ (R03293, EC 1.5.1.2). Catalysed by pyrroline-5-carboxylate reductase: proC.
* L-4-Hydroxyglutamate semialdehyde => L-erythro-4-Hydroxyglutamate. L-erythro-4-Hydroxyglutamate + NADH + H+ <=> L-4-Hydroxyglutamate semialdehyde + NAD+ + H2O (R05051, EC 1.2.1.88). Catalysed by RHH-type transcriptional regulator, proline utilization regulon repressor / proline dehydrogenase / delta 1-pyrroline-5-carboxylate dehydrogenase: SG1012.
* L-erythro-4-Hydroxyglutamate => (4R)-4-Hydroxy-2-oxoglutarate. L-erythro-4-Hydroxyglutamate + 2-Oxoglutarate <=> (4R)-4-Hydroxy-2-oxoglutarate + L-Glutamate (R05052, EC 2.6.1.1). Catalysed by aspartate aminotransferase: aspC (SG0940).
* L-1-Pyrroline-3-hydroxy-5-carboxylate => L-erythro-4-Hydroxyglutamate. L-1-Pyrroline-3-hydroxy-5-carboxylate + NAD+ + 2 H2O <=> L-erythro-4-Hydroxyglutamate + NADH + H+ (R04444, EC 1.2.1.88). Catalysed by RHH-type transcriptional regulator, proline utilization regulon repressor / proline dehydrogenase / delta 1-pyrroline-5-carboxylate dehydrogenase: SG1012.
* L-1-Pyrroline-3-hydroxy-5-carboxylate => L-erythro-4-Hydroxyglutamate. L-1-Pyrroline-3-hydroxy-5-carboxylate + NADP+ + 2 H2O <=> L-erythro-4-Hydroxyglutamate + NADPH + H+ (R04445, EC 1.2.1.88). Catalysed by RHH-type transcriptional regulator, proline utilization regulon repressor / proline dehydrogenase / delta 1-pyrroline-5-carboxylate dehydrogenase: SG1012.
* Peptide => L-Proline. Peptide + H2O <=> L-Proline + Peptide (R00135, EC 3.4.11.5). Catalysed by proline iminopeptidase: orf32 (SG1737).

Modules complete in this genome
* Polyamine biosynthesis, arginine => agmatine => putrescine => spermidine (M00133)
* Proline biosynthesis, glutamate => proline (M00015)
* Proline degradation, proline => glutamate (M00970)
